Chorismate Biosynthesis (SMP0399692)

Organism: Nevskia ramosa DSM 11499
Category: Metabolite Pathway / Metabolic
Propagated by homology from SMP0000836

Description
Chorismate is an intermediate in tyrosine, phenylalanine and tryptophan synthesis and a precursor for folic acid, ubiquinone, enterochelin and menaquinone. Three enzymes catalyze the first step in chorismate biosynthesis. Synthesis may be reduced by feedback inhibition of tyrosine, phenylalanine and tryptophan to the enzymes. The biosynthesis of chorismate starts with D-Erythrose-4-phosphate getting transformed into 3-deoxy-D-arabino-heptulosonate-7-phosphate through a phospho-2-dehydro-3-deoxyheptonate aldolase. This is followed by a 3-dehydroquinate synthase converting the 3-deoxy-D-arabino-heptulosonate-7-phosphate into a 3-dehydroquinate which in turn is conveted to 3-dehydroshikimate through a 3-dehydroquinate dehydratase. At this point 3-dehydroshikimate can be turned into Shikimic acid through 2 different reactions involving Quinate/shikimate dehydrogenase and shikimate dehydrogenase 2. Shikimic acid is phosphorylated by Shikimate kinase 2 into shikimate 3-phosphate. Shikimate 3- phophate and a phosphoenolpyruvic acid are then joined through a 3-phosphoshikimate 1-carboxyvinyltransferase to produce a 5-enoylpyruvyl-shikimate 3-phosphate while releasing a phosphate. This in turn produces our final product Chorismate through a chorismate synthase.